Cardiolipin Biosynthesis CL(18:0/18:1(11Z)/18:2(9Z,12Z)/18:2(9Z,12Z)) (SMP0081361, PW082377)

Organism: Arabidopsis thaliana
Category: Metabolite Pathway / Metabolic

Description
Cardiolipin (CL) is an important component of the inner mitochondrial membrane, and it is essential for the optimal function of numerous enzymes that are involved in mitochondrial energy metabolism (Wikipedia). Cardiolipin biosynthesis occurs mainly in the mitochondria. All membrane-localized enzymes are coloured dark green in the image. First, dihydroxyacetone phosphate (or glycerone phosphate) from glycolysis is used by the chloroplastic enzyme glycerol-3-phosphate dehydrogenase [NAD(+)] to synthesize sn-glycerol 3-phosphate. Second, the mitochondrial enzyme glycerol-3-phosphate acyltransferase esterifies an acyl-group to the sn-1 position of sn-glycerol 3-phosphate to form 1-acyl-sn-glycerol 3-phosphate (lysophosphatidic acid or LPA). Third, the enzyme 1-acyl-sn-glycerol-3-phosphate acyltransferase converts LPA into phosphatidic acid (PA or 1,2-diacyl-sn-glycerol 3-phosphate) by esterifying an acyl-group to the sn-2 position of the glycerol backbone. PA is then transferred to the inner mitochondrial membrane to continue cardiolipin synthesis. Fourth, magnesium-dependent phosphatidate cytidylyltransferase catalyzes the conversion of PA into CDP-diacylglycerol. Fifth, CDP-diacylglycerol--glycerol-3-phosphate 3-phosphatidyltransferase synthesizes phosphatidylglycerophosphate (PGP). Sixth, phosphatidylglycerophosphatase and protein-tyrosine phosphatase dephosphorylates PGP to form phosphatidylglycerol (PG). Last, cardiolipin synthase catalyzes the synthesis of cardiolipin by transferring a phosphatidyl group from a second CDP-diacylglycerol to PG. It requires a divalent metal cation cofactor.

Reactions and transport
1. NADH + Dihydroxyacetone phosphate + Hydrogen Ion => NAD + Glycerol 3-phosphate; catalysed by Glycerol-3-phosphate dehydrogenase [NAD(+)], chloroplastic (DHAPRD)
2. Stearoyl-CoA + Glycerol 3-phosphate => Coenzyme A + LPA(18:0/0:0); catalysed by glycerol-3-phosphate acyltransferase 1 (GPAT1)
3. LPA(18:0/0:0) + cis-Vaccenoyl-CoA => Coenzyme A + PA(18:0/18:1(11Z)); catalysed by 1-acyl-sn-glycerol-3-phosphate acyltransferase 3 (LPAT3)
4. Transport: PA(18:0/18:1(11Z)) [Mitochondrial Outer Membrane] => PA(18:0/18:1(11Z)) [Mitochondrial Inner Membrane]
5. Cytidine triphosphate + PA(18:0/18:1(11Z)) => CDP-DG(18:0/18:1(11Z)) + Pyrophosphate; catalysed by Phosphatidate cytidylyltransferase 1 (CDS1); EC 2.7.7.41
6. CDP-DG(18:0/18:1(11Z)) + Glycerol 3-phosphate => Cytidine monophosphate + PGP(18:0/18:1(11Z)); catalysed by CDP-diacylglycerol--glycerol-3-phosphate 3-phosphatidyltransferase 1, chloroplastic (PGP1); EC 2.7.8.5
7. Water + PGP(18:0/18:1(11Z)) => PG(18:0/18:1(11Z)) + Phosphate; catalysed by Putative dual specificity protein phosphatase DSP8 (AT2G35680)
8. PG(18:0/18:1(11Z)) + CDP-DG(18:2(9Z,12Z)/18:2(9Z,12Z)) => Cytidine monophosphate + CL(18:0/18:1(11Z)/18:2(9Z,12Z)/18:2(9Z,12Z)); catalysed by Cardiolipin synthase (CMP-forming), mitochondrial (CLS)

Linked pathways
Glycolysis via Dihydroxyacetone phosphate

Proteins
Cardiolipin synthase (CMP-forming), mitochondrial (CLS, Q93YW7); Phosphatidate cytidylyltransferase 1 (CDS1, O04928); 1-acyl-sn-glycerol-3-phosphate acyltransferase 3 (LPAT3, Q9SYC8); Putative dual specificity protein phosphatase DSP8 (AT2G35680, Q9ZQP1); glycerol-3-phosphate acyltransferase 1 (GPAT1, Q9SHJ5); CDP-diacylglycerol--glycerol-3-phosphate 3-phosphatidyltransferase 1, chloroplastic (PGP1, O80952); Glycerol-3-phosphate dehydrogenase [NAD(+)] 1, chloroplastic (DHAPRD, Q9SCX9)

Metabolites
CDP-DG(18:0/18:1(11Z)); CDP-DG(18:2(9Z,12Z)/18:2(9Z,12Z)); CL(18:0/18:1(11Z)/18:2(9Z,12Z)/18:2(9Z,12Z)); Coenzyme A; Cytidine monophosphate; Cytidine triphosphate; Dihydroxyacetone phosphate; Glycerol 3-phosphate; Hydrogen Ion; LPA(18:0/0:0); NAD; NADH; PA(18:0/18:1(11Z)); PG(18:0/18:1(11Z)); PGP(18:0/18:1(11Z)); Phosphate; Pyrophosphate; Stearoyl-CoA; Water; cis-Vaccenoyl-CoA

References
PMID 22409430, PMID 22303259, PMID 9628582, PMID 27862469, PMID 14593172, PMID 12897259, PMID 11130712, PMID 14993207, PMID 9085581, PMID 12068104, PMID 10617197